One subsystem of AGORA 1.03 Bacillus mojavensis RO-H-1 = KCTC3706, a genome-scale metabolic model of Bacillus mojavensis RO-H-1 = KCTC3706: 8 reactions and 7 genes.

reaction | equation | compartment | EC | gene rule | PMID
Erythrose 4-phosphate dehydrogenase | D-Erythrose 4-phosphate + H2O + NAD+ <=> 4-Phospho-D-erythronate + 2 H+ + NADH | cytosol | 1.2.1.72 | 1051501.3.peg.458 | -
Erythronate 4-phosphate (4per) dehydrogenase | 4-Phospho-D-erythronate + NAD+ <=> H+ + NADH + 2-Oxo-3-hydroxy-4-phosphobutanoate | cytosol | 1.1.1.290 | 1051501.3.peg.3669 | -
O-Phospho-4-hydroxy-L-threonine:2-oxoglutarate aminotransferase | L-glutamate(1-) + 2-Oxo-3-hydroxy-4-phosphobutanoate <=> 2-Oxoglutarate + O-Phospho-4-hydroxy-L-threonine | cytosol | 2.6.1.52 | 1051501.3.peg.2328 | -
4-Hydroxy-L-threonine synthase | H2O + O-Phospho-4-hydroxy-L-threonine => 4-Hydroxy-L-threonine + phosphate | cytosol | 4.2.3, 4.2.3.1 | g.206745.CDS.272 | -
Pyridoxine biosynthesis glutamine amidotransferase | Glyceraldehyde 3-phosphate + L-glutamine + D-ribulose 5-phosphate(2-) => L-glutamate(1-) + 3 H2O + H+ + phosphate + Pyridoxal 5-phosphate | cytosol | - | 1051501.3.peg.1344 | -
Pyridoxamine Kinase | ATP + Pyridoxamine => ADP + H+ + Pyridoxamine 5-phosphate | cytosol | 2.7.1.35 | g.206745.CDS.373 or g.206745.CDS.852 | -
Pyridoxal Kinase | ATP + Pyridoxal => ADP + H+ + Pyridoxal 5-phosphate | cytosol | 2.7.1.35 | g.206745.CDS.373 or g.206745.CDS.852 | -
Pyridoxine Kinase | ATP + Pyridoxine => ADP + H+ + Pyridoxine 5-phosphate | cytosol | 2.7.1.35 | g.206745.CDS.852 or g.206745.CDS.373 | -

Genes: g.206745.CDS.272, 1051501.3.peg.458, 1051501.3.peg.2328, 1051501.3.peg.3669, 1051501.3.peg.1344, g.206745.CDS.373, g.206745.CDS.852

Subsystem: Vitamin B6 metabolism